Valine, leucine and isoleucine biosynthesis - Mycobacterium leprae Br4923
KEGG pathway mlb00290
Organism: Mycobacterium leprae Br4923 (Prokaryotes > Bacteria > Actinomycetota > Mycobacterium)
The steps and any description are KEGG's general ones. This genome's genes are matched to them by orthology.
Only part of this genome's gene assignments is listed here.
Class: Metabolism > Amino acid metabolism

Valine/isoleucine biosynthesis, pyruvate => valine / 2-oxobutanoate => isoleucine (module M00019, complete in this genome):
1) Pyruvate => (S)-2-Acetolactate. (S)-2-Acetolactate + CO2 <=> 2 Pyruvate (R00226, EC 2.2.1.6). Catalysed by acetolactate synthase I/II/III large subunit: ilvX (MLBr00354), ilvB (MLBr01696); acetolactate synthase I/III small subunit: ilvN (MLBr01695).
2) (S)-2-Acetolactate <=> 3-Hydroxy-3-methyl-2-oxobutanoic acid (R05071, EC 1.1.1.86). Catalysed by ketol-acid reductoisomerase: ilvC (MLBr01694).
3) 3-Hydroxy-3-methyl-2-oxobutanoic acid <=> (R)-2,3-Dihydroxy-3-methylbutanoate. (R)-2,3-Dihydroxy-3-methylbutanoate + NADP+ <=> 3-Hydroxy-3-methyl-2-oxobutanoic acid + NADPH + H+ (R04440, EC 1.1.1.86). Catalysed by ketol-acid reductoisomerase: ilvC.
  Alternative to steps 2-3: (S)-2-Acetolactate => (R)-2,3-Dihydroxy-3-methylbutanoate. (R)-2,3-Dihydroxy-3-methylbutanoate + NADP+ <=> (S)-2-Acetolactate + NADPH + H+ (R04439, EC 1.1.1.86). Catalysed by ketol-acid reductoisomerase: ilvC.
4) (R)-2,3-Dihydroxy-3-methylbutanoate => 3-Methyl-2-oxobutanoic acid. (R)-2,3-Dihydroxy-3-methylbutanoate <=> 3-Methyl-2-oxobutanoic acid + H2O (R04441, EC 4.2.1.9). Catalysed by dihydroxy-acid dehydratase: ilvD (MLBr02608).
5) 3-Methyl-2-oxobutanoic acid => L-Valine. L-Valine + 2-Oxoglutarate <=> 3-Methyl-2-oxobutanoic acid + L-Glutamate (R01214, EC 2.6.1.42). Catalysed by branched-chain amino acid aminotransferase: ilvE (MLBr00866).
6) New starting compound: 2-Oxobutanoate => (S)-2-Aceto-2-hydroxybutanoate. Pyruvate + 2-Oxobutanoate <=> (S)-2-Aceto-2-hydroxybutanoate + CO2 (R08648, EC 2.2.1.6). Catalysed by acetolactate synthase I/II/III large subunit: ilvX, ilvB; acetolactate synthase I/III small subunit: ilvN.
7) (S)-2-Aceto-2-hydroxybutanoate <=> (R)-3-Hydroxy-3-methyl-2-oxopentanoate (R05069, EC 1.1.1.86). Catalysed by ketol-acid reductoisomerase: ilvC.
8) (R)-3-Hydroxy-3-methyl-2-oxopentanoate <=> (R)-2,3-Dihydroxy-3-methylpentanoate. (R)-2,3-Dihydroxy-3-methylpentanoate + NADP+ <=> (R)-3-Hydroxy-3-methyl-2-oxopentanoate + NADPH + H+ (R05068, EC 1.1.1.86). Catalysed by ketol-acid reductoisomerase: ilvC.
9) (R)-2,3-Dihydroxy-3-methylpentanoate => (S)-3-Methyl-2-oxopentanoic acid. (R)-2,3-Dihydroxy-3-methylpentanoate <=> (S)-3-Methyl-2-oxopentanoic acid + H2O (R05070, EC 4.2.1.9). Catalysed by dihydroxy-acid dehydratase: ilvD.
10) (S)-3-Methyl-2-oxopentanoic acid => L-Isoleucine. L-Isoleucine + 2-Oxoglutarate <=> (S)-3-Methyl-2-oxopentanoic acid + L-Glutamate (R02199, EC 2.6.1.42). Catalysed by branched-chain amino acid aminotransferase: ilvE.

Leucine biosynthesis, 2-oxoisovalerate => 2-oxoisocaproate (module M00432, complete in this genome):
1) 3-Methyl-2-oxobutanoic acid + Acetyl-CoA => alpha-Isopropylmalate. alpha-Isopropylmalate + CoA <=> Acetyl-CoA + 3-Methyl-2-oxobutanoic acid + H2O (R01213, EC 2.3.3.13). Catalysed by 2-isopropylmalate synthase: leuA (MLBr02324).
2) alpha-Isopropylmalate <=> (2R,3S)-3-Isopropylmalate. alpha-Isopropylmalate <=> 2-Isopropylmaleate + H2O (R03968, EC 4.2.1.33). Catalysed by 3-isopropylmalate/(R)-2-methylmalate dehydratase large subunit: leuC (MLBr01685); 3-isopropylmalate/(R)-2-methylmalate dehydratase small subunit: leuD (MLBr01684). Then: (2R,3S)-3-Isopropylmalate <=> 2-Isopropylmaleate + H2O (R04001, EC 4.2.1.33). Catalysed by 3-isopropylmalate/(R)-2-methylmalate dehydratase large subunit: leuC; 3-isopropylmalate/(R)-2-methylmalate dehydratase small subunit: leuD.
3) (2R,3S)-3-Isopropylmalate => 4-Methyl-2-oxopentanoate. (2R,3S)-3-Isopropylmalate + NAD+ <=> (2S)-2-Isopropyl-3-oxosuccinate + NADH + H+ (R04426, EC 1.1.1.85). Catalysed by 3-isopropylmalate dehydrogenase: leuB (MLBr01691). Then: 4-Methyl-2-oxopentanoate + CO2 <=> (2S)-2-Isopropyl-3-oxosuccinate (R01652). Non-enzymatic.

Isoleucine biosynthesis, pyruvate => 2-oxobutanoate (module M00535, partly present):
1) Pyruvate => (R)-2-Methylmalate. Reaction R07399.
2) (R)-2-Methylmalate => 2-Methylmaleate. (R)-2-Methylmalate <=> 2-Methylmaleate + H2O (R03896, EC 4.2.1.35). Catalysed by 3-isopropylmalate/(R)-2-methylmalate dehydratase large subunit: leuC; 3-isopropylmalate/(R)-2-methylmalate dehydratase small subunit: leuD.
3) 2-Methylmaleate => D-erythro-3-Methylmalate. 2-Methylmaleate + H2O <=> D-erythro-3-Methylmalate (R03898, EC 4.2.1.35). Catalysed by 3-isopropylmalate/(R)-2-methylmalate dehydratase large subunit: leuC; 3-isopropylmalate/(R)-2-methylmalate dehydratase small subunit: leuD.
4) D-erythro-3-Methylmalate => 2-Oxobutanoate. 2-Oxobutanoate + CO2 + NADH + H+ <=> D-erythro-3-Methylmalate + NAD+ (R00994, EC 1.1.1.85). Catalysed by 3-isopropylmalate dehydrogenase: leuB.

Further reactions:
  L-Threonine => 2-Oxobutanoate. L-Threonine <=> 2-Oxobutanoate + Ammonia (R00996, EC 4.3.1.19). Catalysed by threonine dehydratase: ilvA (MLBr01209).
  3-Methyl-2-oxobutanoic acid <=> L-Valine. L-Valine + Pyruvate <=> 3-Methyl-2-oxobutanoic acid + L-Alanine (R01215, EC 2.6.1.66). Catalysed by alanine-synthesizing transaminase: MLBr02502.
  L-Leucine <=> 4-Methyl-2-oxopentanoate. L-Leucine + 2-Oxoglutarate <=> 4-Methyl-2-oxopentanoate + L-Glutamate (R01090, EC 2.6.1.42). Catalysed by branched-chain amino acid aminotransferase: ilvE.

Modules complete in this genome:
  Valine/isoleucine biosynthesis, pyruvate => valine / 2-oxobutanoate => isoleucine (M00019)
  Isoleucine biosynthesis, threonine => 2-oxobutanoate => isoleucine (M00570)
  Leucine biosynthesis, 2-oxoisovalerate => 2-oxoisocaproate (M00432)
